# Biosynthesis of nucleotide sugars - Sphingobacterium sp. ML3W
KEGG pathway sht01250
Organism: Sphingobacterium sp. ML3W (Prokaryotes > Bacteria > Bacteroidota > Sphingobacterium)
Derived from the reference map by orthology, which does not show that the pathway is active here.
Class: Pathway map

CMP-KDO biosynthesis, ribulose-5P => CMP-KDO (module M00063, complete in this genome)
(1) D-Ribulose 5-phosphate => D-Arabinose 5-phosphate. D-Arabinose 5-phosphate <=> D-Ribulose 5-phosphate (R01530, EC 5.3.1.13). Catalysed by arabinose-5-phosphate isomerase: KO02_14345.
(2) D-Arabinose 5-phosphate => 3-Deoxy-D-manno-octulosonate 8-phosphate. 3-Deoxy-D-manno-octulosonate 8-phosphate + Orthophosphate <=> Phosphoenolpyruvate + D-Arabinose 5-phosphate + H2O (R03254, EC 2.5.1.55). Catalysed by 2-dehydro-3-deoxyphosphooctonate aldolase (KDO 8-P synthase): KO02_14335.
(3) 3-Deoxy-D-manno-octulosonate 8-phosphate => 3-Deoxy-D-manno-octulosonate. 3-Deoxy-D-manno-octulosonate 8-phosphate + H2O <=> 3-Deoxy-D-manno-octulosonate + Orthophosphate (R03350, EC 3.1.3.45). Catalysed by 3-deoxy-D-manno-octulosonate 8-phosphate phosphatase (KDO 8-P phosphatase): KO02_03710.
(4) 3-Deoxy-D-manno-octulosonate => CMP-3-deoxy-D-manno-octulosonate. CTP + 3-Deoxy-D-manno-octulosonate <=> Diphosphate + CMP-3-deoxy-D-manno-octulosonate (R03351, EC 2.7.7.38). Catalysed by 3-deoxy-manno-octulosonate cytidylyltransferase (CMP-KDO synthetase): KO02_08850.

dTDP-L-Rha biosynthesis, Glc-1P => dTDP-L-Rha (module M00793, complete in this genome)
(1) D-Glucose 1-phosphate => dTDP-glucose. dTTP + D-Glucose 1-phosphate <=> Diphosphate + dTDP-glucose (R02328, EC 2.7.7.24). Catalysed by glucose-1-phosphate thymidylyltransferase: KO02_22695.
(2) dTDP-glucose => dTDP-4-oxo-6-deoxy-D-glucose. dTDP-glucose <=> dTDP-4-oxo-6-deoxy-D-glucose + H2O (R06513, EC 4.2.1.46). Catalysed by dTDP-glucose 4,6-dehydratase: KO02_01935, KO02_22710.
(3) dTDP-4-oxo-6-deoxy-D-glucose <=> dTDP-4-dehydro-beta-L-rhamnose (R06514, EC 5.1.3.13). Catalysed by dTDP-4-dehydrorhamnose 3,5-epimerase: KO02_22705.
(4) dTDP-4-dehydro-beta-L-rhamnose => dTDP-L-rhamnose. dTDP-L-rhamnose + NADP+ <=> dTDP-4-dehydro-beta-L-rhamnose + NADPH + H+ (R02777, EC 1.1.1.133). Catalysed by dTDP-4-dehydrorhamnose reductase: KO02_03820, KO02_22700.

UDP-L-FucNAc biosynthesis, UDP-GlcNAc => UDP-L-FucNAc (module M00923, complete in this genome)
(1) UDP-N-acetyl-alpha-D-glucosamine => UDP-2-acetamido-2,6-dideoxy-beta-L-arabino-hexos-4-ulose. UDP-N-acetyl-alpha-D-glucosamine <=> UDP-2-acetamido-2,6-dideoxy-beta-L-arabino-hexos-4-ulose + H2O (R09697, EC 4.2.1.115). Catalysed by UDP-N-acetylglucosamine 4,6-dehydratase: KO02_22570.
(2) UDP-2-acetamido-2,6-dideoxy-beta-L-arabino-hexos-4-ulose <=> UDP-2-acetamido-2,6-dideoxy-beta-L-lyxo-4-hexulose (R12553, EC 1.1.1.367). Catalysed by UDP-2-acetamido-2,6-beta-L-arabino-hexul-4-ose reductase: KO02_22560.
(3) UDP-2-acetamido-2,6-dideoxy-beta-L-lyxo-4-hexulose => UDP-2-acetamido-2,6-dideoxy-beta-L-talose. UDP-2-acetamido-2,6-dideoxy-beta-L-lyxo-4-hexulose + NADPH + H+ <=> UDP-2-acetamido-2,6-dideoxy-beta-L-talose + NADP+ (R12552, EC 1.1.1.367). Catalysed by UDP-2-acetamido-2,6-beta-L-arabino-hexul-4-ose reductase: KO02_22560.
(4) UDP-2-acetamido-2,6-dideoxy-beta-L-talose <=> UDP-N-acetyl-beta-L-fucosamine (R10676, EC 5.1.3.28). Catalysed by UDP-N-acetyl-L-fucosamine synthase: KO02_22555.

UDP-GalNAcA biosynthesis, UDP-GlcNAc => UDP-GalNAcA (module M01036, complete in this genome)
(1) UDP-N-acetyl-alpha-D-glucosamine => UDP-N-acetyl-2-amino-2-deoxy-D-glucuronate. UDP-N-acetyl-alpha-D-glucosamine + 2 NAD+ + H2O <=> UDP-N-acetyl-2-amino-2-deoxy-D-glucuronate + 2 NADH + 2 H+ (R00421, EC 1.1.1.136). Catalysed by UDP-N-acetyl-D-glucosamine/UDP-N-acetyl-D-galactosamine dehydrogenase: KO02_22600.
(2) UDP-N-acetyl-2-amino-2-deoxy-D-glucuronate <=> UDP-N-acetyl-D-galactosaminuronic acid (R08706, EC 5.1.3.45). Catalysed by UDP-N-acetylglucosamine/UDP-N-acetyl-alpha-D-glucosaminouronate 4-epimerase: KO02_22605.
(3) From the substrate of step 1: UDP-N-acetyl-alpha-D-glucosamine <=> UDP-N-acetyl-D-galactosamine (R00418, EC 5.1.3.7). Catalysed by UDP-N-acetylglucosamine/UDP-N-acetyl-alpha-D-glucosaminouronate 4-epimerase: KO02_22605.
(4) UDP-N-acetyl-D-galactosamine => UDP-N-acetyl-D-galactosaminuronic acid. UDP-N-acetyl-D-galactosamine + 2 NAD+ + H2O <=> UDP-N-acetyl-D-galactosaminuronic acid + 2 NADH + 2 H+ (R06894, EC 1.1.1.-). Catalysed by UDP-N-acetyl-D-glucosamine/UDP-N-acetyl-D-galactosamine dehydrogenase: KO02_22600.

UDP-Gal biosynthesis, Gal => UDP-Gal (module M00554, complete in this genome)
(1) alpha-D-Galactose => alpha-D-Galactose 1-phosphate. ATP + alpha-D-Galactose <=> ADP + alpha-D-Galactose 1-phosphate (R01092, EC 2.7.1.6). Catalysed by galactokinase: KO02_01910.
(2) alpha-D-Galactose 1-phosphate => UDP-alpha-D-galactose. UDP-glucose + alpha-D-Galactose 1-phosphate <=> D-Glucose 1-phosphate + UDP-alpha-D-galactose (R00955, EC 2.7.7.12). Catalysed by UDPglucose--hexose-1-phosphate uridylyltransferase: KO02_01905.

GDP-L-Fuc biosynthesis, GDP-Man => GDP-L-Fuc (module M01016, complete in this genome)
(1) GDP-mannose => GDP-4-dehydro-6-deoxy-D-mannose. GDP-mannose <=> GDP-4-dehydro-6-deoxy-D-mannose + H2O (R00888, EC 4.2.1.47). Catalysed by GDPmannose 4,6-dehydratase: KO02_02575, KO02_21395.
(2) GDP-4-dehydro-6-deoxy-D-mannose => GDP-L-fucose. GDP-L-fucose + NADP+ <=> GDP-4-dehydro-6-deoxy-D-mannose + NADPH + H+ (R05692, EC 1.1.1.271). Catalysed by GDP-L-fucose synthase: KO02_21390.

UDP-MurNAc biosynthesis, Fru-6P => UDP-MurNAc (module M00995, partly present)
(1) D-Fructose 6-phosphate => D-Glucosamine 6-phosphate. L-Glutamine + D-Fructose 6-phosphate <=> L-Glutamate + D-Glucosamine 6-phosphate (R00768, EC 2.6.1.16). Catalysed by glutamine---fructose-6-phosphate transaminase (isomerizing): KO02_11105.
(2) D-Glucosamine 6-phosphate => alpha-D-Glucosamine 1-phosphate. Reaction R02060. No gene is listed for this step.
(3) alpha-D-Glucosamine 1-phosphate => N-Acetyl-alpha-D-glucosamine 1-phosphate. Reaction R05332. No gene is listed for this step.
(4) N-Acetyl-alpha-D-glucosamine 1-phosphate => UDP-N-acetyl-alpha-D-glucosamine. Reaction R00416. No gene is listed for this step.
(5) UDP-N-acetyl-alpha-D-glucosamine => UDP-N-acetyl-3-(1-carboxyvinyl)-D-glucosamine. Phosphoenolpyruvate + UDP-N-acetyl-alpha-D-glucosamine <=> UDP-N-acetyl-3-(1-carboxyvinyl)-D-glucosamine + Orthophosphate (R00660, EC 2.5.1.7). Catalysed by UDP-N-acetylglucosamine 1-carboxyvinyltransferase: KO02_07580.
(6) UDP-N-acetyl-3-(1-carboxyvinyl)-D-glucosamine => UDP-N-acetylmuramate. UDP-N-acetylmuramate + NAD+ <=> UDP-N-acetyl-3-(1-carboxyvinyl)-D-glucosamine + NADH + H+ (R03191, EC 1.3.1.98). Catalysed by UDP-N-acetylmuramate dehydrogenase: KO02_05630. Alternatively: UDP-N-acetylmuramate + NADP+ <=> UDP-N-acetyl-3-(1-carboxyvinyl)-D-glucosamine + NADPH + H+ (R03192, EC 1.3.1.98). Catalysed by UDP-N-acetylmuramate dehydrogenase: KO02_05630.

GDP-D-Rha4N biosynthesis, Fru-6P => GDP-D-Rha4N (module M01006, partly present)
(1) D-Fructose 6-phosphate <=> D-Mannose 6-phosphate. Reaction R00772. No gene is listed for this step.
(2) D-Mannose 6-phosphate <=> D-Mannose 1-phosphate (R01818, EC 5.4.2.8). Catalysed by phosphomannomutase: KO02_14725.
(3) D-Mannose 1-phosphate => GDP-mannose. GTP + D-Mannose 1-phosphate <=> Diphosphate + GDP-mannose (R00885, EC 2.7.7.13). Catalysed by mannose-1-phosphate guanylyltransferase: KO02_22720.
(4) GDP-mannose => GDP-4-dehydro-6-deoxy-D-mannose. Reaction R00888 (KO02_02575, KO02_21395), as in step 1 of module M01016.
(5) GDP-4-dehydro-6-deoxy-D-mannose => GDP-4-amino-4,6-dideoxy-alpha-D-mannose. Reaction R10460. No gene is listed for this step.

UDP-Glc biosynthesis, Glc => UDP-Glc (module M00549, partly present)
(1) alpha-D-Glucose => alpha-D-Glucose 6-phosphate. ATP + alpha-D-Glucose <=> ADP + alpha-D-Glucose 6-phosphate (R01786, EC 2.7.1.2). Catalysed by glucokinase: KO02_11180.
(2) alpha-D-Glucose 6-phosphate => D-Glucose 1-phosphate. D-Glucose 1-phosphate <=> alpha-D-Glucose 6-phosphate (R00959, EC 5.4.2.2). Catalysed by phosphoglucomutase: KO02_01130.
(3) D-Glucose 1-phosphate => UDP-glucose. Reaction R00289. No gene is listed for this step.

CMP-KDN biosynthesis, Man-6P => CMP-KDN (module M00954, partly present)
(1) D-Mannose 6-phosphate => 3-Deoxy-D-glycero-D-galacto-non-2-ulopyranosonate 9-phosphate. Phosphoenolpyruvate + D-Mannose 6-phosphate + H2O <=> 3-Deoxy-D-glycero-D-galacto-non-2-ulopyranosonate 9-phosphate + Orthophosphate (R11439, EC 2.5.1.132). Catalysed by 3-deoxy-D-glycero-D-galacto-nononate 9-phosphate synthase: KO02_22675.
(2) 3-Deoxy-D-glycero-D-galacto-non-2-ulopyranosonate 9-phosphate => 3-Deoxy-D-glycero-D-galacto-non-2-ulopyranosonate. 3-Deoxy-D-glycero-D-galacto-non-2-ulopyranosonate 9-phosphate + H2O <=> 3-Deoxy-D-glycero-D-galacto-non-2-ulopyranosonate + Orthophosphate (R11440, EC 3.1.3.103). Catalysed by 3-deoxy-D-glycero-D-galacto-nononate 9-phosphatase: KO02_22670.
(3) 3-Deoxy-D-glycero-D-galacto-non-2-ulopyranosonate => CMP-3-deoxy-D-glycero-D-galacto-non-2-ulopyranosonate. Reaction R11441. No gene is listed for this step.

Further reactions
  1,6-Anhydro-N-acetyl-beta-muramate => N-Acetylmuramic acid 6-phosphate. ATP + 1,6-Anhydro-N-acetyl-beta-muramate + H2O <=> ADP + N-Acetylmuramic acid 6-phosphate (R12755, EC 2.7.1.170). Catalysed by anhydro-N-acetylmuramic acid kinase: KO02_00780.
  UDP-glucose => UDP-glucuronate. UDP-glucose + H2O + 2 NAD+ <=> UDP-glucuronate + 2 NADH + 2 H+ (R00286, EC 1.1.1.22). Catalysed by UDPglucose 6-dehydrogenase: KO02_01845.
  UDP-glucose <=> UDP-alpha-D-galactose (R00291, EC 5.1.3.2). Catalysed by UDP-glucose 4-epimerase: KO02_01930.
  alpha-D-Glucose 6-phosphate <=> D-Fructose 6-phosphate (R13199, EC 5.3.1.9). Catalysed by glucose-6-phosphate isomerase: pgi (KO02_22980).
  D-Fructose => D-Fructose 6-phosphate. ATP + D-Fructose <=> ADP + D-Fructose 6-phosphate (R00760, EC 2.7.1.4). Catalysed by fructokinase: KO02_06665.

Modules complete in this genome
  CMP-KDO biosynthesis, ribulose-5P => CMP-KDO (M00063)
  UDP-Gal biosynthesis, Gal => UDP-Gal (M00554)
  dTDP-L-Rha biosynthesis, Glc-1P => dTDP-L-Rha (M00793)
  UDP-L-FucNAc biosynthesis, UDP-GlcNAc => UDP-L-FucNAc (M00923)
  GDP-L-Fuc biosynthesis, GDP-Man => GDP-L-Fuc (M01016)
  UDP-GalNAcA biosynthesis, UDP-GlcNAc => UDP-GalNAcA (M01036)
